# Citrate cycle (TCA cycle) - Sphingomonas sp. FARSPH
KEGG pathway sphf00020
Organism: Sphingomonas sp. FARSPH (Prokaryotes > Bacteria > Alphaproteobacteria > Sphingomonas)
Genes are placed on KEGG's reference pathway by orthology. The organism may not use every step.
Class: Metabolism > Carbohydrate metabolism

The citrate cycle (TCA cycle, Krebs cycle) is an important aerobic pathway for the final steps of the oxidation of carbohydrates and fatty acids. The cycle starts with acetyl-CoA, the activated form of acetate, derived from glycolysis and pyruvate oxidation for carbohydrates and from beta oxidation of fatty acids. The two-carbon acetyl group in acetyl-CoA is transferred to the four-carbon compound of oxaloacetate to form the six-carbon compound of citrate. In a series of reactions two carbons in citrate are oxidized to CO2 and the reaction pathway supplies NADH for use in the oxidative phosphorylation and other metabolic processes. The pathway also supplies important precursor metabolites including 2-oxoglutarate. At the end of the cycle the remaining four-carbon part is transformed back to oxaloacetate. According to the genome sequence data, many organisms seem to lack genes for the full cycle, but contain genes for specific segments.

Citrate cycle (TCA cycle, Krebs cycle) (module M00009, complete in this genome):
Step 1: Acetyl-CoA + Oxaloacetate <=> Citrate. Citrate + CoA <=> Acetyl-CoA + H2O + Oxaloacetate (R00351, EC 2.3.3.1). Catalysed by citrate synthase: gltA (DM480_15630).
Step 2: Citrate <=> Isocitrate. Citrate <=> cis-Aconitate + H2O (R01325, EC 4.2.1.3). Catalysed by aconitate hydratase: acnA (DM480_09995). Then: Isocitrate <=> cis-Aconitate + H2O (R01900, EC 4.2.1.3). Catalysed by aconitate hydratase: acnA. Alternatively: Citrate <=> Isocitrate (R01324, EC 4.2.1.3). Catalysed by aconitate hydratase: acnA.
Step 3: Isocitrate => 2-Oxoglutarate. Isocitrate + NADP+ <=> Oxalosuccinate + NADPH + H+ (R01899, EC 1.1.1.42). Catalysed by isocitrate dehydrogenase: DM480_13730. Then: Oxalosuccinate <=> 2-Oxoglutarate + CO2 (R00268, EC 1.1.1.42). Catalysed by isocitrate dehydrogenase: DM480_13730. Alternatively: Isocitrate + NADP+ <=> 2-Oxoglutarate + CO2 + NADPH + H+ (R00267, EC 1.1.1.42). Catalysed by isocitrate dehydrogenase: DM480_13730.
Step 4: 2-Oxoglutarate + Enzyme N6-(lipoyl)lysine => [Dihydrolipoyllysine-residue succinyltransferase] S-succinyldihydrolipoyllysine. 2-Oxoglutarate + Thiamin diphosphate <=> 3-Carboxy-1-hydroxypropyl-ThPP + CO2 (R00621, EC 1.2.4.2). Catalysed by 2-oxoglutarate dehydrogenase E1 component: sucA (DM480_11225). Then: 3-Carboxy-1-hydroxypropyl-ThPP + Enzyme N6-(lipoyl)lysine <=> [Dihydrolipoyllysine-residue succinyltransferase] S-succinyldihydrolipoyllysine + Thiamin diphosphate (R03316, EC 1.2.4.2). Catalysed by 2-oxoglutarate dehydrogenase E1 component: sucA. Alternatively: 2-Oxoglutarate + Enzyme N6-(lipoyl)lysine <=> [Dihydrolipoyllysine-residue succinyltransferase] S-succinyldihydrolipoyllysine + CO2 (R01700, EC 1.2.4.2). Catalysed by 2-oxoglutarate dehydrogenase E1 component: sucA.
Step 5: [Dihydrolipoyllysine-residue succinyltransferase] S-succinyldihydrolipoyllysine <=> Succinyl-CoA + Enzyme N6-(dihydrolipoyl)lysine. Succinyl-CoA + Enzyme N6-(dihydrolipoyl)lysine <=> CoA + [Dihydrolipoyllysine-residue succinyltransferase] S-succinyldihydrolipoyllysine (R02570, EC 2.3.1.61). Catalysed by 2-oxoglutarate dehydrogenase E2 component (dihydrolipoamide succinyltransferase): DM480_11230.
Step 6: Enzyme N6-(dihydrolipoyl)lysine <=> Enzyme N6-(lipoyl)lysine. Enzyme N6-(dihydrolipoyl)lysine + NAD+ <=> Enzyme N6-(lipoyl)lysine + NADH + H+ (R07618, EC 1.8.1.4). Catalysed by dihydrolipoyl dehydrogenase: lpdA (DM480_02875), lpdA (DM480_11240).
Step 7: Succinyl-CoA <=> Succinate. ATP + Succinate + CoA <=> ADP + Orthophosphate + Succinyl-CoA (R00405, EC 6.2.1.5). Catalysed by succinyl-CoA synthetase alpha subunit: DM480_11220; succinyl-CoA synthetase beta subunit: DM480_06195. Alternatively: Succinyl-CoA + Acetate <=> Acetyl-CoA + Succinate (R10343, EC 2.8.3.18). Catalysed by succinyl-CoA:acetate CoA-transferase: DM480_16100.
Step 8: Succinate <=> Fumarate. Quinone + Succinate <=> Hydroquinone + Fumarate (R02164, EC 1.3.5.1). Catalysed by succinate dehydrogenase flavoprotein subunit: DM480_11175; succinate dehydrogenase iron-sulfur subunit: DM480_11190; succinate dehydrogenase cytochrome b subunit: sdhC (DM480_11165); succinate dehydrogenase membrane anchor subunit: sdhD (DM480_11170).
Step 9: Fumarate <=> (S)-Malate. (S)-Malate <=> Fumarate + H2O (R01082, EC 4.2.1.2). Catalysed by fumarate hydratase, class I: DM480_10420; fumarate hydratase, class II: fumC (DM480_10300).
Step 10: (S)-Malate <=> Oxaloacetate. (S)-Malate + NAD+ <=> Oxaloacetate + NADH + H+ (R00342, EC 1.1.1.37). Catalysed by malate dehydrogenase: mdh (DM480_11210).

Pyruvate oxidation, pyruvate => acetyl-CoA (module M00307, complete in this genome):
Step 1: Pyruvate + Thiamin diphosphate => 2-(alpha-Hydroxyethyl)thiamine diphosphate. Pyruvate + Thiamin diphosphate <=> 2-(alpha-Hydroxyethyl)thiamine diphosphate + CO2 (R00014, EC 1.2.4.1). Catalysed by pyruvate dehydrogenase E1 component subunit alpha: pdhA (DM480_13985); pyruvate dehydrogenase E1 component subunit beta: DM480_13990.
Step 2: 2-(alpha-Hydroxyethyl)thiamine diphosphate + Enzyme N6-(lipoyl)lysine <=> [Dihydrolipoyllysine-residue acetyltransferase] S-acetyldihydrolipoyllysine + Thiamin diphosphate (R03270, EC 1.2.4.1). Catalysed by pyruvate dehydrogenase E1 component subunit alpha: pdhA; pyruvate dehydrogenase E1 component subunit beta: DM480_13990.
Step 3: [Dihydrolipoyllysine-residue acetyltransferase] S-acetyldihydrolipoyllysine <=> Acetyl-CoA + Enzyme N6-(dihydrolipoyl)lysine. Acetyl-CoA + Enzyme N6-(dihydrolipoyl)lysine <=> CoA + [Dihydrolipoyllysine-residue acetyltransferase] S-acetyldihydrolipoyllysine (R02569, EC 2.3.1.12). Catalysed by pyruvate dehydrogenase E2 component (dihydrolipoyllysine-residue acetyltransferase): DM480_02895.
* Alternative to steps 1-3: Pyruvate => Acetyl-CoA. Pyruvate + CoA + NAD+ <=> Acetyl-CoA + CO2 + NADH + H+ (R00209, EC 1.2.1.104). Catalysed by pyruvate dehydrogenase E1 component subunit alpha: pdhA; pyruvate dehydrogenase E1 component subunit beta: DM480_13990; dihydrolipoyl dehydrogenase: lpdA; pyruvate dehydrogenase E2 component (dihydrolipoyllysine-residue acetyltransferase): DM480_02895.
Step 4: Enzyme N6-(dihydrolipoyl)lysine <=> Enzyme N6-(lipoyl)lysine. Reaction R07618 (lpdA), as in step 6 of module M00009.

Further reactions:
* Oxaloacetate => Phosphoenolpyruvate. ATP + Oxaloacetate <=> ADP + Phosphoenolpyruvate + CO2 (R00341, EC 4.1.1.49). Catalysed by phosphoenolpyruvate carboxykinase (ATP): DM480_14805.

Compounds on the reference map, across all species:
Pyruvate; Acetyl-CoA; 2-Oxoglutarate; Oxaloacetate; Succinate; Thiamin diphosphate; Phosphoenolpyruvate; Succinyl-CoA; Fumarate; (S)-Malate; Citrate; Isocitrate; cis-Aconitate; 2-(alpha-Hydroxyethyl)thiamine diphosphate; Oxalosuccinate; 3-Carboxy-1-hydroxypropyl-ThPP; Enzyme N6-(lipoyl)lysine; Enzyme N6-(dihydrolipoyl)lysine; [Dihydrolipoyllysine-residue succinyltransferase] S-succinyldihydrolipoyllysine; [Dihydrolipoyllysine-residue acetyltransferase] S-acetyldihydrolipoyllysine

Modules complete in this genome:
* Citrate cycle, first carbon oxidation, oxaloacetate => 2-oxoglutarate (M00010)
* Citrate cycle, second carbon oxidation, 2-oxoglutarate => oxaloacetate (M00011)
* Gluconeogenesis, oxaloacetate => fructose-6P (M00003)
* Citrate cycle (TCA cycle, Krebs cycle) (M00009)
* Pyruvate oxidation, pyruvate => acetyl-CoA (M00307)

Related pathways:
* Glycolysis / Gluconeogenesis; Ascorbate and aldarate metabolism; Fatty acid biosynthesis; Fatty acid degradation; Oxidative phosphorylation; Arginine biosynthesis; Alanine, aspartate and glutamate metabolism; Valine, leucine and isoleucine degradation; Tyrosine metabolism; D-Amino acid metabolism; Glyoxylate and dicarboxylate metabolism
